Cardiolipin Biosynthesis CL(a-13:0/a-17:0/18:2(9Z,11Z)/24:0) (PW576604)

Organism: Bos taurus
Category: Metabolic
Propagated by homology from PW371913

Description:
Cardiolipin (CL) is an important component of the inner mitochondrial membrane where it constitutes about 20% of the total lipid composition. It is essential for the optimal function of numerous enzymes that are involved in mitochondrial energy metabolism (Wikipedia). Cardiolipin biosynthesis occurs mainly in the mitochondria, but there also exists an alternative synthesis route for CDP-diacylglycerol that takes place in the endoplasmic reticulum. This second route may supplement this pathway. All membrane-localized enzymes are coloured dark green in the image. First, dihydroxyacetone phosphate (or glycerone phosphate) from glycolysis is used by the cytosolic enzyme glycerol-3-phosphate dehydrogenase [NAD(+)] to synthesize sn-glycerol 3-phosphate. Second, the mitochondrial outer membrane enzyme glycerol-3-phosphate acyltransferase esterifies an acyl-group to the sn-1 position of sn-glycerol 3-phosphate to form 1-acyl-sn-glycerol 3-phosphate (lysophosphatidic acid or LPA). Third, the enzyme 1-acyl-sn-glycerol-3-phosphate acyltransferase converts LPA into phosphatidic acid (PA or 1,2-diacyl-sn-glycerol 3-phosphate) by esterifying an acyl-group to the sn-2 position of the glycerol backbone. PA is then transferred to the inner mitochondrial membrane to continue cardiolipin synthesis. Fourth, magnesium-dependent phosphatidate cytidylyltransferase catalyzes the conversion of PA into CDP-diacylglycerol. Fifth, CDP-diacylglycerol--glycerol-3-phosphate 3-phosphatidyltransferase synthesizes phosphatidylglycerophosphate (PGP). Sixth, phosphatidylglycerophosphatase and protein-tyrosine phosphatase dephosphorylates PGP to form phosphatidylglycerol (PG). Last, cardiolipin synthase catalyzes the synthesis of cardiolipin by transferring a phosphatidyl group from a second CDP-diacylglycerol to PG. It requires a divalent metal cation cofactor.

Reactions among these elements:
1. Dihydroxyacetone phosphate + NADH => Glycerol 3-phosphate + NAD; enzyme: Glycerol-3-phosphate dehydrogenase [NAD(+)], cytoplasmic (GPD1)
2. Anteisotridecanoyl-CoA + Glycerol 3-phosphate => Coenzyme A + LysoPA(a-13:0/0:0); enzyme: Glycerol-3-phosphate acyltransferase
3. LysoPA(a-13:0/0:0) + Anteisoheptadecanoyl-CoA => PA(a-13:0/a-17:0) + Coenzyme A; enzyme: 1-Acyl-sn-glycerol-3-phosphate acyltransferase epsilon
4. Cytidine triphosphate + PA(a-13:0/a-17:0) => Pyrophosphate + CDP-DG(a-13:0/a-17:0); enzyme: Phosphatidate cytidylyltransferase 2
5. CDP-DG(a-13:0/a-17:0) + Glycerol 3-phosphate => PGP(a-13:0/a-17:0) + Cytidine monophosphate; enzyme: CDP-diacylglycerol--glycerol-3-phosphate 3-phosphatidyltransferase, mitochondrial

Proteins:
Glycerol-3-phosphate dehydrogenase [NAD(+)], cytoplasmic (GPD1, Q5EA88); Glycerol-3-phosphate dehydrogenase [NAD(+)], cytoplasmic (GPD1, Q2HJE6); Phosphatidate cytidylyltransferase 2 (CDS2, A0JNC1); CDP-diacylglycerol--glycerol-3-phosphate 3-phosphatidyltransferase, mitochondrial (PGS1, Q2KJ28); Glycerol-3-phosphate acyltransferase; 1-Acyl-sn-glycerol-3-phosphate acyltransferase epsilon; Phosphatidylglycerophosphatase and protein-tyrosine phosphatase 1; Cardiolipin synthase

Genes in the diagram:
GPAM, AGPAT4, PTPMT1, CRLS1

Metabolites:
Anteisoheptadecanoyl-CoA; Anteisotridecanoyl-CoA; CDP-DG(a-13:0/a-17:0); Coenzyme A; Cytidine monophosphate; Cytidine triphosphate; Dihydroxyacetone phosphate; Glycerol 3-phosphate; Hydrogen Ion; LysoPA(a-13:0/0:0); NAD; NADH; PA(a-13:0/a-17:0); PG(16:0/16:0); PGP(a-13:0/a-17:0); Phosphate; Pyrophosphate; Water